AGORA 1.03 Pseudomonas monteilii QM: Glyoxylate and dicarboxylate metabolism
Organism: Pseudomonas monteilii QM
18 reactions and 38 genes.

1. Formate Dehydrogenase, EC 1.2.1.2
   Formate + NAD+ -> CO2 + NADH  (cytosol)
   Genes: ((g.24403.CDS.4832)) or ((g.24403.CDS.4806)) or ((g.24403.CDS.3777 or g.24403.CDS.930 or g.24403.CDS.3900)) or ((g.24403.CDS.4593 or g.24403.CDS.4719)) or ((g.24403.CDS.3970))

2. Glycoaldehyde:CO2 ligase
   CO2 + glycolaldehyde -> H+ + 3-hydroxypyruvate  (cytosol)
   Genes: g.24403.CDS.5230 or g.24403.CDS.2597 or g.24403.CDS.2549

3. hydroxypyruvate isomerase, EC 5.3.1.22
   3-hydroxypyruvate <-> 2-Hydroxy-3-oxopropanoate  (cytosol)
   Genes: g.24403.CDS.578

4. tartronate semialdehyde reductase, EC 1.1.1, 1.1.1.60
   2-Hydroxy-3-oxopropanoate + H+ + NADH <-> D-glycerate + NAD+  (cytosol)
   Genes: ((g.24403.CDS.863)) or ((g.24403.CDS.863))

5. Glycerate Kinase, EC 2.7.1.165, 2.7.1.31
   ATP + D-glycerate -> D-Glycerate 2-phosphate + ADP + H+  (cytosol)
   Genes: g.24403.CDS.1181

6. tartronate semialdehyde reductase, NADP
   2-Hydroxy-3-oxopropanoate + H+ + NADPH -> D-glycerate + NADP+  (cytosol)
   Genes: ((g.24403.CDS.863)) or ((g.24403.CDS.863))

7. glu-L[c]:ferredoxin oxidoreductase (transaminating)
   Oxidized ferredoxin + 2 L-glutamate(1-) <-> 2-Oxoglutarate + Reduced ferredoxin + L-glutamine  (cytosol)
   Genes: 1123524.3.peg.2891 or 1123524.3.peg.3695

8. Glyoxylate synthase, reversible
   CoA + H+ + (S)-malate(2-) <-> Acetyl-CoA + glyoxylate + H2O  (cytosol)
   Genes: 1123524.3.peg.29 or 1123524.3.peg.3781

9. glyoxalate carboligase, EC 4.1.1.47
   2 glyoxylate + H+ -> 2-Hydroxy-3-oxopropanoate + CO2  (cytosol)
   Genes: g.24403.CDS.677

10. Glyoxylate Oxidase
   glyoxylate + H2O + NAD+ -> 2 H+ + NADH + oxalate(2-)  (cytosol)
   Genes: g.24403.CDS.3731 or g.24403.CDS.1087 or g.24403.CDS.5198 or g.24403.CDS.2570 or g.24403.CDS.3620 or g.24403.CDS.1095 or g.24403.CDS.2482 or g.24403.CDS.3747 or g.24403.CDS.5042 or g.24403.CDS.4148

11. Glycolate dehydrogenase (NAD), EC 1.1.1.26, 1.1.1.29, 1.1.1.79
   glyoxylate + H+ + NADH -> glycolate + NAD+  (cytosol)
   Genes: ((g.24403.CDS.4271 or g.24403.CDS.2890) and (g.24403.CDS.2890)) or ((g.24403.CDS.2890))

12. Glycolate oxidase, EC 1.1.3.15
   glycolate + O2 -> glyoxylate + Hydrogen peroxide  (cytosol)
   Genes: g.24403.CDS.517

13. Glycolate Dehydrogenase (NADP), EC 1.1.1.79
   glyoxylate + H+ + NADPH -> glycolate + NADP+  (cytosol)
   Genes: (g.24403.CDS.2890) and (g.24403.CDS.4271 or g.24403.CDS.2890)

14. Glycolate oxidase
   glycolate + Ubiquinone-8 -> glyoxylate + Ubiquinol-8  (cytosol)
   Genes: (g.24403.CDS.517) and (g.24403.CDS.667) and (g.24403.CDS.481)

15. Glycolate oxidase
   glycolate + Menaquinone 8 -> glyoxylate + Menaquinol 8  (cytosol)
   Genes: (g.24403.CDS.517) and (g.24403.CDS.667) and (g.24403.CDS.481)

16. Glycolate oxidase
   2-Demethylmenaquinone 8 + glycolate -> 2-Demethylmenaquinol 8 + glyoxylate  (cytosol)
   Genes: (g.24403.CDS.481) and (g.24403.CDS.517) and (g.24403.CDS.667)

17. Phosphoglycolate Phosphatase, EC 3.1.3.18
   2-phosphonatoglycolate(3-) + H2O -> glycolate + phosphate  (cytosol)
   Genes: g.24403.CDS.1243 or g.24403.CDS.5142

18. L(+)-tartrate dehydratase, EC 4.2.1.32
   L-tartrate -> H2O + Oxaloacetate  (cytosol)
   Genes: ((g.24403.CDS.3060)) or ((g.24403.CDS.3182))

Genes: g.24403.CDS.4832, g.24403.CDS.4806, g.24403.CDS.3777, g.24403.CDS.930, g.24403.CDS.3900, g.24403.CDS.4593, g.24403.CDS.4719, g.24403.CDS.3970, g.24403.CDS.5230, g.24403.CDS.2597, g.24403.CDS.2549, 1123524.3.peg.2891, 1123524.3.peg.3695, g.24403.CDS.677, g.24403.CDS.3731, g.24403.CDS.1087, g.24403.CDS.5198, g.24403.CDS.2570, g.24403.CDS.3620, g.24403.CDS.1095, g.24403.CDS.2482, g.24403.CDS.3747, g.24403.CDS.5042, g.24403.CDS.4148, 1123524.3.peg.29, 1123524.3.peg.3781, g.24403.CDS.1181, g.24403.CDS.4271, g.24403.CDS.2890, g.24403.CDS.517, g.24403.CDS.667, g.24403.CDS.481, g.24403.CDS.578, g.24403.CDS.1243, g.24403.CDS.5142, g.24403.CDS.3060, g.24403.CDS.3182, g.24403.CDS.863